Histidine metabolism in Staphylococcus aureus M1126
Subsystem of AGORA2 Staphylococcus aureus M1126, a genome-scale metabolic model of Staphylococcus aureus M1126, version 2.01. It holds 17 reactions and 14 genes.

- ATP + 5-Phospho-alpha-D-ribose 1-diphosphate → Diphosphate + 1-(5-Phosphoribosyl)-ATP in the cytosol. ATP phosphoribosyltransferase (EC 2.4.2.17), encoded by 1169266.3.2530_2.peg.
- H2O + 1-(5-Phosphoribosyl)-ATP → H+ + Diphosphate + 1-(5-Phosphoribosyl)-AMP in the cytosol. phosphoribosyl-ATP pyrophosphatase (EC 3.6.1.31), encoded by 1169266.3.2522_5_4.peg.
- H2O + 1-(5-Phosphoribosyl)-AMP → 1-(5-Phosphoribosyl)-5-[(5-phosphoribosylamino)methylideneamino]imidazole-4-carboxamide in the cytosol. phosphoribosyl-AMP cyclohydrolase (EC 3.5.4.19), encoded by 1169266.3.2522_5_4.peg.
- 1-(5-Phosphoribosyl)-5-[(5-phosphoribosylamino)methylideneamino]imidazole-4-carboxamide ⇌ 5-[(5-phospho-1-deoxyribulos-1-ylamino)methylideneamino]-1-(5-phosphoribosyl)imidazole-4-carboxamide in the cytosol. 1-(5-phosphoribosyl)-5-[(5-phosphoribosylamino)methylideneamino)imidazole-4-carboxamide isomerase (EC 5.3.1.16), encoded by 1169266.3.2524_6.peg.
- L-glutamine + 5-[(5-phospho-1-deoxyribulos-1-ylamino)methylideneamino]-1-(5-phosphoribosyl)imidazole-4-carboxamide → 5-Amino-1-(5-Phospho-D-ribosyl)imidazole-4-carboxamide + D-erythro-1-(Imidazol-4-yl)glycerol 3-phosphate + L-glutamate + H+ in the cytosol. Imidazole-glycerol-3-phosphate synthase (EC 2.4.2.-), encoded by 1169266.3.2525_7.peg.
- D-erythro-1-(Imidazol-4-yl)glycerol 3-phosphate → H2O + 3-(Imidazol-4-yl)-2-oxopropyl phosphate in the cytosol. imidazoleglycerol-phosphate dehydratase (EC 4.2.1.19), encoded by 1169266.3.2526_8.peg.
- 2-Oxoglutarate + L-Histidinol phosphate ⇌ L-glutamate + 3-(Imidazol-4-yl)-2-oxopropyl phosphate in the cytosol. Histidinol-phosphate aminotransferase (EC 2.6.1.9), no gene assigned.
- H2O + L-Histidinol phosphate → L-Histidinol + phosphate in the cytosol. histidinol-phosphatase (EC 3.1.3.15), no gene assigned.
- H2O + L-Histidinol + 2 NAD+ → 3 H+ + L-histidine + 2 NADH in the cytosol. histidinol dehydrogenase (EC 1.1.1.23), encoded by 1169266.3.2528_15.peg.
- L-histidine → Ammonium + Urocanate in the cytosol. Histidase (EC 4.3.1.3), encoded by WW7_RS17130.
- H2O + Urocanate → 4-Imidazolone-5-propanoate in the cytosol. Urocanase (EC 4.2.1.49), encoded by WW7_RS15210.
- 4-Imidazolone-5-propanoate + H2O → N-Formimidoyl-L-glutamate + H+ in the cytosol. Imidazolonepropionase (EC 3.5.2.7), encoded by WW7_RS15205.
- N-Formimidoyl-L-glutamate + H2O + H+ → Formamide + L-glutamate in the cytosol. formimidoylglutamase (EC 3.5.3.8), encoded by WW7_RS15225.
- L-Histidinol + NAD+ ⇌ H+ + L-Histidinal + NADH in the cytosol. L-histidinol:NAD+ oxidoreductase, encoded by WW7_RS16920.
- H2O + L-Histidinal + NAD+ → 2 H+ + L-histidine + NADH in the cytosol. L-histidinal:NAD+ oxidoreductase, encoded by WW7_RS16920.
- H2O + imidazole-4-acetaldehyde + NAD+ → 2 H+ + imidazol-4-ylacetate + NADH in the cytosol. Imidazole Acetaldeyde Dehydrogenase (EC 1.2.1.3), encoded by WW7_RS13250 or WW7_RS14185.
- H2O + Indole-3-acetamide → indole-3-acetate + Ammonium in the cytosol. iad[c] amidohydrolase (EC 3.5.1.4), encoded by WW7_RS13725.

Genes: 1169266.3.2530_2.peg, WW7_RS15225, WW7_RS17130, 1169266.3.2528_15.peg, WW7_RS16920, 1169266.3.2525_7.peg, 1169266.3.2526_8.peg, WW7_RS13250, WW7_RS14185, WW7_RS13725, WW7_RS15205, 1169266.3.2522_5_4.peg, 1169266.3.2524_6.peg, WW7_RS15210